One subsystem of The Consensus Genome-Scale Metabolic Model of Yeast (hongzhonglu/digital_cell_course), a genome-scale metabolic model of Saccharomyces cerevisiae S288C: 10 reactions and 9 genes.

reaction | equation | compartment | EC | gene rule | PMID
4-amino-4-deoxychorismate synthase | chorismate + L-glutamine -> 4-amino-4-deoxychorismate + L-glutamate | cytoplasm | 2.6.1.85 | ABZ1 [YNR033W] | -
4-aminobenzoate synthase | 4-amino-4-deoxychorismate -> 4-aminobenzoate + H+ + pyruvate | cytoplasm | 4.1.3.38 | ABZ2 [YMR289W] | -
dihydrofolate synthase | 7,8-dihydropteroate + ATP + L-glutamate -> ADP + dihydrofolic acid + H+ + phosphate | cytoplasm | 6.3.2.12 | FOL3 [YMR113W] | 11731153
dihydrofolate reductase | dihydrofolic acid + H+ + NADPH -> NADP(+) + THF | cytoplasm | 1.5.1.3 | DFR1 [YOR236W] | -
tetrahydrofolate:L-glutamate gamma-ligase (ADP-forming) | ATP + L-glutamate + THF <-> 5,6,7,8-tetrahydrofolyl-L-glutamic acid + ADP + H+ + phosphate | cytoplasm | 6.3.2.17 | RMA1 [YKL132C] or MET7 [YOR241W] | 10799479, 21190580
dihydroneopterin aldolase | 7,8-dihydroneopterin -> 2-amino-6-(hydroxymethyl)-7,8-dihydropteridin-4-ol + glycolaldehyde | mitochondrion | 2.5.1.15, 2.7.6.3, 4.1.2.25 | FOL1 [YNL256W] | -
dihydropteroate synthase | 2-amino-6-(hydroxymethyl)-7,8-dihydropteridin-4-ol + 4-aminobenzoate -> 7,8-dihydropteroate + H2O | mitochondrion | 2.5.1.15, 2.7.6.3, 4.1.2.25 | FOL1 [YNL256W] | -
GTP cyclohydrolase I | GTP + H2O -> 7,8-dihydroneopterin 3'-triphosphate + formate + H+ | cytoplasm | 3.5.4.16 | FOL2 [YGR267C] | -
dihydroneopterin triphosphate pyrophosphatase | 7,8-dihydroneopterin 3'-triphosphate + H2O -> 7,8-dihydroneopterin 3'-phosphate + diphosphate + H+ | cytoplasm | - | - | -
dihydroneopterin monophosphate dephosphorylase | 7,8-dihydroneopterin 3'-phosphate + H2O -> 7,8-dihydroneopterin + phosphate | cytoplasm | 3.6.-.- | GET3 [YDL100C] | -

Subsystem: Folate biosynthesis